One subsystem of EMBL GEMs Trueperella pyogenes TP6375, a genome-scale metabolic model of Trueperella pyogenes TP6375: 11 reactions and 10 genes.
The model file names no subsystems; reactions are grouped by the subsystem or pathway that their identifiers have in BiGG, VMH, KEGG or MetaCyc, so a group may be only a fragment of its pathway.

1. Alanine glyoxylate aminotransferase  irreversible, EC 2.6.1.44
   L-Alanine + Glyoxylate ⇌ Glycine + Pyruvate  (cytosol)

2. Glycine hydroxymethyltransferase, reversible, EC 2.1.2.1
   L-Serine + 5,6,7,8-Tetrahydrofolate ⇌ Glycine + H2O + 5,10-Methylenetetrahydrofolate  (cytosol)
   Genes: WP_024964040.1

3. Glycine C-acetyltransferase, EC 2.3.1.37
   Acetyl-CoA + Glycine ⇌ L-2-Amino-3-oxobutanoate + CoA  (cytosol)
   Genes: WP_025296584.1

4. D-serine dehydrogenase
   NADP+ + D-Serine ⇌ 2-Aminomalonate semialdehyde + H+ + NADPH  (cytosol)
   Genes: WP_025296850.1

5. L-serine dehydrogenase, EC 1.1.1.276
   NADP+ + L-Serine ⇌ 2-Aminomalonate semialdehyde + H+ + NADPH  (cytosol)
   Genes: WP_025296850.1

6. Phosphoglycerate dehydrogenase, EC 1.1.1.95
   3-Phospho-D-glycerate + NAD+ → 3-Phosphohydroxypyruvate + H+ + NADH  (cytosol)
   Genes: serA or WP_025296622.1

7. Phosphoserine transaminase, EC 2.6.1.52
   3-Phosphohydroxypyruvate + L-Glutamate → 2-Oxoglutarate + O-Phospho-L-serine  (cytosol)
   Genes: WP_025296475.1

8. Phosphoserine phosphatase (L-serine), EC 3.1.3.3
   H2O + O-Phospho-L-serine → Phosphate + L-Serine  (cytosol)
   Genes: WP_024963653.1 or WP_038567562.1

9. L-serine deaminase, EC 4.3.1.19
   L-Serine → Ammonium + Pyruvate  (cytosol)
   Genes: WP_024964172.1

10. D-serine deaminase, EC 4.3.1.18
   D-Serine → Ammonium + Pyruvate  (cytosol)
   Genes: WP_024964172.1

11. L-threonine dehydrogenase, EC 1.1.1.103
   NAD+ + L-Threonine → L-2-Amino-3-oxobutanoate + H+ + NADH  (cytosol)
   Genes: WP_025296583.1

Subsystem: Glycine and Serine Metabolism